# Biosynthesis of siderophore group nonribosomal peptides - Achromobacter sp. 77
KEGG pathway acho01053
Organism: Achromobacter sp. 77 (Prokaryotes > Bacteria > Betaproteobacteria > Achromobacter)
Derived from the reference map by orthology, which does not show that the pathway is active here.
Only part of this genome's gene assignments is listed here.
Class: Metabolism > Metabolism of terpenoids and polyketides

## Reactions
Isochorismate => Salicylate. Isochorismate <=> Salicylate + Pyruvate (R06602, EC 4.2.99.21). Catalysed by isochorismate pyruvate lyase: H4P35_24430.
